NAD and NADP cofactor biosynthesis global in Mycobacterium tuberculosis H37Rv
Subsystem of Mycobacterium_tuberculosis_H37Rv_SEED_model (yw595/SEED), a genome-scale metabolic model of Mycobacterium tuberculosis H37Rv. It holds 12 reactions and 11 genes.

- H2O + ADPribose => AMP + ribose-5-phosphate in the cytosol. ADPribose ribophosphohydrolase (EC 3.6.1.13), encoded by peg.1702.
- ATP + N-Ribosylnicotinamide <=> ADP + Nicotinamide ribonucleotide in the cytosol. ATP:N-ribosylnicotinamide 5'-phosphotransferase (EC 2.7.1.22), encoded by peg.212.
- ATP + Nicotinamide ribonucleotide <=> NAD + PPi in the cytosol. ATP:nicotinamide-nucleotide adenylyltransferase (EC 2.7.7.18), encoded by peg.2423.
- O2 + L-Aspartate => H2O2 + H+ + Iminoaspartate in the cytosol. L-aspartate oxidase (EC 1.4.3.16), encoded by peg.1597.
- Glycerone-phosphate + Iminoaspartate => 2 H2O + Phosphate + H+ + Quinolinate in the cytosol. quinolinate synthase (EC 2.5.1.72), encoded by peg.1596.
- 2 H+ + PRPP + Quinolinate => CO2 + PPi + Nicotinate ribonucleotide in the cytosol. Nicotinate-nucleotide:pyrophosphate phosphoribosyltransferase (EC 2.4.2.19), encoded by peg.1598.
- PPi + Nicotinate ribonucleotide <=> H+ + PRPP + Niacin in the cytosol. Nicotinate D-ribonucleotide:pyrophosphate phosphoribosyltransferase (EC 2.4.2.11), encoded by (peg.1332) or (peg.573).
- ATP + Nicotinate ribonucleotide <=> PPi + Deamido-NAD in the cytosol. ATP:nicotinamide-nucleotide adenylyltransferase (EC 2.7.7.18), encoded by peg.2423.
- ATP + NH3 + Deamido-NAD => NAD + PPi + AMP in the cytosol. Deamino-NAD+:ammonia ligase (AMP-forming) (EC 6.3.1.5, 6.3.5.1), encoded by peg.2440.
- H2O + ATP + L-Glutamine + Deamido-NAD => NAD + PPi + AMP + L-Glutamate in the cytosol. Deamido-NAD+:L-glutamine amido-ligase (AMP-forming) (EC 6.3.5.1), encoded by peg.2440.
- ATP + NAD <=> NADP + ADP in the cytosol. ATP:NAD+ 2'-phosphotransferase (EC 2.7.1.23), encoded by peg.1697.
- H2O + Nicotinamide => NH3 + Niacin in the cytosol. Nicotinamide amidohydrolase (EC 3.5.1.19, 3.5.1.4), encoded by peg.2045.